Terpenoid backbone biosynthesis in Oxalobacter formigenes
Subsystem of 847.8 (emmamglass/ProbioticsAndWomensHealth), a genome-scale metabolic model of Oxalobacter formigenes. It holds 10 reactions and 9 genes.
The model file names no subsystems; reactions are grouped by the subsystem or pathway that their identifiers have in BiGG, VMH, KEGG or MetaCyc, so a group may be only a fragment of its pathway.
Gene identifiers with a prefix, such as ofo:BRW83_0140, appear to be sequence matches in KEGG and can belong to other species.

1. Cdp-Me Kinase (rxn27525_c), EC 2.7.1.148
   4--cytidine5-diphospho-2-C-methyl-D-erythritol + ATP <-> 2-phospho-4--cytidine5-diphospho-2-C-methyl-D-erythritol + ADP + H+  (cytosol)
   Genes: ofo:BRW83_0140

2. 1-Deoxy-D-xylulose-5-phosphate isomeroreductase (rxn19646_c), EC 1.1.1.267
   2-C-methyl-D-erythritol4-phosphate + NADP <-> 1-deoxy-D-xylulose5-phosphate + NADPH + H+  (cytosol)
   Genes: ofo:BRW83_2005

3. 2-C-methyl-D-erythritol 2,4-cyclodiphosphate synthase (rxn28646_c), EC 4.6.1.12
   2-C-methyl-D-erythritol2-4-cyclodiphosphate + CMP -> 2-phospho-4--cytidine5-diphospho-2-C-methyl-D-erythritol  (cytosol)
   Genes: ofo:BRW83_1004

4. (E)-4-hydroxy-3-methylbut-2-en-1-yl-diphosphate:oxidized ferredoxin (rxn32619_c), EC 1.17.7.1
   2 H+ + 2-C-methyl-D-erythritol2-4-cyclodiphosphate + 2 Reducedferredoxin <-> H2O + 1-Hydroxy-2-methyl-2-butenyl 4-diphosphate + 2 Oxidizedferredoxin  (cytosol)
   Genes: ofo:BRW83_2088

5. (E)-4-hydroxy-3-methylbut-2-en-1-yl diphosphate reductase (rxn26481_c), EC 1.17.1.2
   1-Hydroxy-2-methyl-2-butenyl 4-diphosphate + NADH + H+ -> DMAPP + H2O + NAD  (cytosol)
   Genes: sth:STH1670 or ofo:BRW83_2042

6. (2E,6E)-farnesyl diphosphate synthetase (rxn38135_c), EC 2.5.1.1
   Isopentenyldiphosphate + DMAPP -> PPi + H+ + Geranyldiphosphate  (cytosol)
   Genes: ofo:BRW83_0274

7. (2E,6E)-farnesyl diphosphate synthase (rxn38104_c), EC 2.5.1.10
   Geranyldiphosphate + Isopentenyldiphosphate -> PPi + H+ + Farnesyldiphosphate  (cytosol)
   Genes: ofo:BRW83_0274

8. (2E,6E)-Farnesyl-Diphosphate:Isopentenyl-Diphosphate Farnesyltranstransferase (Adding 5 Isopentenyl Units) (rxn09037_c), EC 2.5.1.90
   5 Isopentenyldiphosphate + Farnesyldiphosphate -> Farnesylfarnesylgeraniol + 5 PPi + 5 H+  (cytosol)
   Genes: ofo:BRW83_0348

9. (E)-4-hydroxy-3-methylbut-2-en-1-yl diphosphate reductase (rxn19956_c), EC 1.17.1.2
   NADPH + H+ + 1-Hydroxy-2-methyl-2-butenyl 4-diphosphate -> H2O + NADP + Isopentenyldiphosphate  (cytosol)
   Genes: sth:STH1670 or ofo:BRW83_2042

10. Di-Trans,Poly-Cis-Decaprenyl-Diphosphate:Isopentenyl-Diphosphate (rxn32376_c), EC 2.5.1.31
   trans,trans,cis-Geranylgeranyl diphosphate + 7 Isopentenyldiphosphate -> Bactoprenyl diphosphate + 7 PPi + 7 H+  (cytosol)
   Genes: ofo:BRW83_2007